Organism: Saccharomyces cerevisiae S288C
Source: YMDB

Proteins:
Phosphatidylethanolamine N-methyltransferase (PEM1, YGR157W, P05374); Methylene-fatty-acyl-phospholipid synthase (OPI3, YJR073C, P05375)

Metabolites:
S-Adenosylhomocysteine; S-Adenosylmethionine; S-Adenosyl-L-methionine; hydron; PA(16:0/16:1(9Z)); PC(14:1(9Z)/15:0)trimethyl(2-{[(2R)-2-(pentadecanoyloxy)-3-[(9Z)-tetradec-9-enoyloxy]propyl phosphonato]oxy}ethyl)azaniumC37H72NO8P; PE-NMe2(14:1(9Z)/15:0); PE-NMe(14:1(9Z)/15:0); PE(14:1(9Z)/15:0)

Reactions of these enzymes among the pathway's metabolites:
1. PE(14:1(9Z)/15:0) + S-Adenosyl-L-methionine => PE-NMe(14:1(9Z)/15:0) + hydron + S-Adenosylhomocysteine; enzyme: Phosphatidylethanolamine N-methyltransferase (PEM1)
2. PE-NMe(14:1(9Z)/15:0) + S-Adenosylmethionine => PE-NMe2(14:1(9Z)/15:0) + S-Adenosylhomocysteine + Hydrogen Ion; enzyme: Methylene-fatty-acyl-phospholipid synthase (OPI3)
3. PE-NMe(14:1(9Z)/15:0) + S-Adenosyl-L-methionine => PE-NMe2(14:1(9Z)/15:0) + S-Adenosylhomocysteine + hydron; enzyme: Methylene-fatty-acyl-phospholipid synthase (OPI3)
4. PE(14:1(9Z)/15:0) + S-Adenosylmethionine => PE-NMe(14:1(9Z)/15:0) + Hydrogen Ion + S-Adenosylhomocysteine; enzyme: Phosphatidylethanolamine N-methyltransferase (PEM1)

Pathway: Phosphatidylcholine biosynthesis PC(14:1(9Z)/15:0) (PW002816)